MEint1719 (celawson87/reverseEcology): Propanoate metabolism
Organism: an organism or community that the file does not name
4 reactions and 2 genes.
The model file names no subsystems; reactions are grouped by the subsystem or pathway that their identifiers have in BiGG, VMH, KEGG or MetaCyc, so a group may be only a fragment of its pathway.

1. Glycerone-phosphate phospho-lyase (rxn00748_c), EC 4.2.3.3
   Glycerone-phosphate => Phosphate + H+ + 2-Oxopropanal  (cytosol)
   Genes: MEint1719_CDS_1294

2. Propinol adenylate:CoA ligase (AMP-forming) (rxn00675_c), EC 6.2.1.1, 6.2.1.17
   CoA + Propionyladenylate => AMP + Propionyl-CoA  (cytosol)
   Genes: MEint1719_CDS_1520

3. Propanoate:CoA ligase (ADP-forming) (rxn00669_c), EC 6.2.1.13
   ATP + CoA + Propionate <=> ADP + Phosphate + Propionyl-CoA  (cytosol)
   Genes: unknown gene and MEint1719_CDS_1520

4. Propanoate:CoA ligase (AMP-forming) (rxn00986_c), EC 6.2.1.1, 6.2.1.17
   PPi + Propionyladenylate => ATP + H+ + Propionate  (cytosol)
   Genes: MEint1719_CDS_1520

Genes: MEint1719_CDS_1294, MEint1719_CDS_1520